Organism: Rattus norvegicus
Category: Metabolic

## Steps
1. NADH + Dihydroxyacetone phosphate + Hydrogen Ion => NAD + Glycerol 3-phosphate; catalyst: Glycerol-3-phosphate dehydrogenase [NAD(+)], cytoplasmic (Gpd1l)
2. Glycerol 3-phosphate + Erucoyl-CoA => Coenzyme A + LPA(22:1(13Z)/0:0); catalyst: Glycerol-3-phosphate acyltransferase 2, mitochondrial (Gpat2)
3. Transport: LPA(22:1(13Z)/0:0) [Mitochondrial Outer Membrane] => LPA(22:1(13Z)/0:0) [Endoplasmic Reticulum Membrane]
4. LPA(22:1(13Z)/0:0) + Erucoyl-CoA => Coenzyme A + PA(22:1(13Z)/22:1(13Z)); catalyst: 1-acylglycerol-3-phosphate O-acyltransferase 1
5. Water + PA(22:1(13Z)/22:1(13Z)) => DG(22:1(13Z)/22:1(13Z)/0:0) + Phosphate; catalyst: Lipin 2
6. Docosahexaenoyl-CoA + DG(22:1(13Z)/22:1(13Z)/0:0) => Coenzyme A + TG(22:1(13Z)/22:1(13Z)/22:6(4Z,7Z,10Z,13Z,16Z,19Z)); catalyst: Diacylglycerol O-acyltransferase (Dgat1)

## Linked pathways
Glycolysis via Dihydroxyacetone phosphate

## Proteins
Glycerol-3-phosphate dehydrogenase [NAD(+)] (Gpd1l, D3ZAP9); Glycerol-3-phosphate acyltransferase 2, mitochondrial (Gpat2, D3ZI76); 1-acylglycerol-3-phosphate O-acyltransferase 1; Lipin 2; Diacylglycerol O-acyltransferase 1 (Dgat1, Q9ERM3)

## Metabolites
Coenzyme A; DG(22:1(13Z)/22:1(13Z)/0:0); Dihydroxyacetone phosphate; Docosahexaenoyl-CoA; Erucoyl-CoA; Glycerol 3-phosphate; Hydrogen Ion; LPA(22:1(13Z)/0:0); NAD; NADH; PA(22:1(13Z)/22:1(13Z)); Phosphate; TG(22:1(13Z)/22:1(13Z)/22:6(4Z,7Z,10Z,13Z,16Z,19Z)); Water

## Summary
A triglyceride (TG, triacylglycerol, TAG, or triacylglyceride) is an ester derived from glycerol and three fatty acids. Triglycerides are the main constituents of body fat in humans and other animals, as well as vegetable fat. They are also present in the blood to enable the bidirectional transference of adipose fat and blood glucose from the liver, and are a major component of human skin oils (Wikipedia). De novo biosynthesis of triglycerides is also known as the phosphatidic acid pathway, and it is mainly associated with the liver and adipose tissue. All membrane-localized enzymes are coloured dark green in the image. First, dihydroxyacetone phosphate (or glycerone phosphate) from glycolysis is used by the cytosolic enzyme glycerol-3-phosphate dehydrogenase [NAD(+)] to synthesize sn-glycerol 3-phosphate. Second, the mitochondrial outer membrane enzyme glycerol-3-phosphate acyltransferase esterifies an acyl-group to the sn-1 position of sn-glycerol 3-phosphate to form 1-acyl-sn-glycerol 3-phosphate (lysophosphatidic acid or LPA). The next three steps are localized to the endoplasmic reticulum membrane. The enzyme 1-acyl-sn-glycerol-3-phosphate acyltransferase converts LPA into phosphatidic acid (1,2-diacyl-sn-glycerol 3-phosphate) by esterifying an acyl-group to the sn-2 position of the glycerol backbone. Next, magnesium-dependent phosphatidate phosphatase catalyzes the conversion of phosphatidic acid into diacylglycerol. Last, the enzyme diacylglycerol O-acyltransferase synthesizes triacylglycerol from diacylglycerol and a fatty acyl-CoA.

Pathway: De Novo Triacylglycerol Biosynthesis TG(22:1(13Z)/22:1(13Z)/22:6(4Z,7Z,10Z,13Z,16Z,19Z)) (SMP0092310, PW093331)